A KEGG organism pathway
Organism: Eleginops maclovinus (Patagonian blennie) (Eukaryotes > Animals > Fishes > other Teleostei)
Genes are placed on KEGG's reference pathway by orthology. The organism may not use every step.

[Reaction sequence 1]
Step 1: L-Tryptophan => L-Formylkynurenine. L-Tryptophan + Oxygen <=> L-Formylkynurenine (R00678, EC 1.13.11.11, 1.13.11.52). Catalysed by tryptophan 2,3-dioxygenase: tdo2a (134859289); indoleamine 2,3-dioxygenase: 134858405, ido1 (134873878).
Step 2: L-Formylkynurenine => L-Kynurenine. L-Formylkynurenine + H2O <=> Formate + L-Kynurenine (R01959, EC 3.5.1.9). Catalysed by arylformamidase: afmid (134864216).
Step 3: L-Kynurenine => 3-Hydroxy-L-kynurenine. L-Kynurenine + Oxygen + NADPH + H+ <=> 3-Hydroxy-L-kynurenine + NADP+ + H2O (R01960, EC 1.14.13.9). Catalysed by kynurenine 3-monooxygenase: 134859138.
Step 4: 3-Hydroxy-L-kynurenine => 3-Hydroxyanthranilate. 3-Hydroxy-L-kynurenine + H2O <=> 3-Hydroxyanthranilate + L-Alanine (R02668, EC 3.7.1.3). Catalysed by kynureninase: kynu (134860650).
Step 5: 3-Hydroxyanthranilate => 2-Amino-3-carboxymuconate semialdehyde. 3-Hydroxyanthranilate + Oxygen <=> 2-Amino-3-carboxymuconate semialdehyde (R02665, EC 1.13.11.6). Catalysed by 3-hydroxyanthranilate 3,4-dioxygenase: haao (134858337).
Step 6: 2-Amino-3-carboxymuconate semialdehyde => Quinolinate. Quinolinate + H2O <=> 2-Amino-3-carboxymuconate semialdehyde (R04293). Non-enzymatic.
Step 7: Quinolinate => Nicotinate D-ribonucleotide. Nicotinate D-ribonucleotide + Diphosphate + CO2 <=> Quinolinate + 5-Phospho-alpha-D-ribose 1-diphosphate (R03348, EC 2.4.2.19). Catalysed by nicotinate-nucleotide pyrophosphorylase (carboxylating): 134865063.
Step 8: Nicotinate D-ribonucleotide => Deamino-NAD+. ATP + Nicotinate D-ribonucleotide <=> Diphosphate + Deamino-NAD+ (R03005, EC 2.7.7.1, 2.7.7.18). Catalysed by nicotinamide mononucleotide adenylyltransferase: nmnat1 (134863410), nmnat2 (134865844), nmnat3 (134866279).
Step 9: Deamino-NAD+ => NAD+. ATP + Deamino-NAD+ + L-Glutamine + H2O <=> AMP + Diphosphate + NAD+ + L-Glutamate (R00257, EC 6.3.5.1). Catalysed by NAD+ synthase (glutamine-hydrolysing): nadsyn1 (134863835).

[Reaction sequence 2 (genes listed for only part of it)]
Step 1: 4-Hydroxybenzoate + all-trans-Polyprenyl diphosphate => 4-Hydroxy-3-polyprenylbenzoate. all-trans-Polyprenyl diphosphate + 4-Hydroxybenzoate <=> 4-Hydroxy-3-polyprenylbenzoate + Diphosphate (R05000, EC 2.5.1.39). Catalysed by 4-hydroxybenzoate polyprenyltransferase: coq2 (134873475).
Step 2: 4-Hydroxy-3-polyprenylbenzoate => 3,4-Dihydroxy-5-polyprenylbenzoate. 4-Hydroxy-3-polyprenylbenzoate + 2 Reduced [2Fe-2S] ferredoxin + Oxygen + 2 H+ <=> 3,4-Dihydroxy-5-polyprenylbenzoate + 2 Oxidized [2Fe-2S] ferredoxin + H2O (R08770, EC 1.14.15.45). Catalysed by 4-hydroxy-3-polyprenylbenzoate 5-hydroxylase / 2-methoxy-6-polyprenylphenol 4-hydroxylase: coq6 (134881845).
Step 3: 3,4-Dihydroxy-5-polyprenylbenzoate => 3-Methoxy-4-hydroxy-5-polyprenylbenzoate. 3,4-Dihydroxy-5-polyprenylbenzoate + S-Adenosyl-L-methionine <=> 3-Methoxy-4-hydroxy-5-polyprenylbenzoate + S-Adenosyl-L-homocysteine (R08771, EC 2.1.1.114). Catalysed by polyprenyldihydroxybenzoate methyltransferase / 3-demethylubiquinol 3-O-methyltransferase: coq3 (134861431).
Step 4: 3-Methoxy-4-hydroxy-5-polyprenylbenzoate => 2-Polyprenyl-6-methoxyphenol. 3-Methoxy-4-hydroxy-5-polyprenylbenzoate <=> 2-Polyprenyl-6-methoxyphenol + CO2 (R08772, EC 4.1.1.130). Catalysed by 4-hydroxy-3-methoxy-5-polyprenylbenzoate decarboxylase: coq4 (134868189).
Step 5: 2-Polyprenyl-6-methoxyphenol => 2-Methoxy-6-all-trans-polyprenyl-1,4-benzoquinol. 2-Polyprenyl-6-methoxyphenol + 2 Reduced [2Fe-2S] ferredoxin + Oxygen + 2 H+ <=> 2-Methoxy-6-all-trans-polyprenyl-1,4-benzoquinol + 2 Oxidized [2Fe-2S] ferredoxin + H2O (R13426, EC 1.14.15.46). Catalysed by 4-hydroxy-3-polyprenylbenzoate 5-hydroxylase / 2-methoxy-6-polyprenylphenol 4-hydroxylase: coq6.
Step 6: 2-Methoxy-6-all-trans-polyprenyl-1,4-benzoquinol => 5-Methoxy-2-methyl-3-(all-trans-polyprenyl)benzene-1,4-diol. S-Adenosyl-L-methionine + 2-Methoxy-6-all-trans-polyprenyl-1,4-benzoquinol <=> S-Adenosyl-L-homocysteine + 5-Methoxy-2-methyl-3-(all-trans-polyprenyl)benzene-1,4-diol (R09737, EC 2.1.1.201). Catalysed by 2-methoxy-6-polyprenyl-1,4-benzoquinol methylase: coq5 (134873070).
Step 7: 5-Methoxy-2-methyl-3-(all-trans-polyprenyl)benzene-1,4-diol => 2-Polyprenyl-3-methyl-6-methoxy-1,4-benzoquinone. Reaction R13456. No gene is listed for this step.
Step 8: 2-Polyprenyl-3-methyl-6-methoxy-1,4-benzoquinone => 2-Polyprenyl-3-methyl-5-hydroxy-6-methoxy-1,4-benzoquinone. 2-Polyprenyl-3-methyl-6-methoxy-1,4-benzoquinone + NADH + Oxygen <=> 2-Polyprenyl-3-methyl-5-hydroxy-6-methoxy-1,4-benzoquinone + NAD+ + H2O (R13408, EC 1.14.13.253). Catalysed by 3-demethoxyubiquinone 3-hydroxylase (NADH): coq7 (134864171).
Step 9: 2-Polyprenyl-3-methyl-5-hydroxy-6-methoxy-1,4-benzoquinone => Ubiquinone. 2-Polyprenyl-3-methyl-5-hydroxy-6-methoxy-1,4-benzoquinone + S-Adenosyl-L-methionine <=> Ubiquinone + S-Adenosyl-L-homocysteine (R08781, EC 2.1.1.64). Catalysed by polyprenyldihydroxybenzoate methyltransferase / 3-demethylubiquinol 3-O-methyltransferase: coq3.

[Reaction sequence 3]
Step 1: IMP => N6-(1,2-Dicarboxyethyl)-AMP. GTP + IMP + L-Aspartate <=> GDP + Orthophosphate + N6-(1,2-Dicarboxyethyl)-AMP (R01135, EC 6.3.4.4). Catalysed by adenylosuccinate synthase: adss2l (134871853), adss1 (134881821).
Step 2: N6-(1,2-Dicarboxyethyl)-AMP => AMP. N6-(1,2-Dicarboxyethyl)-AMP <=> Fumarate + AMP (R01083, EC 4.3.2.2). Catalysed by adenylosuccinate lyase: adsl (134877647).
Step 3: AMP => ADP. ATP + AMP <=> 2 ADP (R00127, EC 2.7.4.3). Catalysed by adenylate kinase: ak5 (134866582), ak1 (134868345), ak4 (134869429), ak8 (134873115), ak2 (134875125), 134876972, ak7b (134882037); adenylate kinase: ak6 (134873297); adenylate/nucleoside-diphosphate kinase: ak9 (134876755). Alternatively: Nucleoside triphosphate + AMP <=> NDP + ADP (R00333, EC 2.7.4.10). Catalysed by nucleoside-triphosphate--adenylate kinase: ak3 (134868157).
Step 4: ADP => ATP. ATP + NDP <=> ADP + Nucleoside triphosphate (R00331, EC 2.7.4.6). Catalysed by nucleoside-diphosphate kinase: nme7 (134869294), 134871161, nme6 (134876649), nme4 (134877751), 134877876, nme3 (134877939); adenylate/nucleoside-diphosphate kinase: ak9.

[Reaction sequence 4]
Step 1: UMP <=> UDP. ATP + UMP <=> ADP + UDP (R00158, EC 2.7.4.14). Catalysed by UMP-CMP kinase: cmpk1 (134865515); UMP-CMP kinase 2, mitochondrial: cmpk2 (134881302).
Step 2: UDP <=> UTP. ATP + UDP <=> ADP + UTP (R00156, EC 2.7.4.6). Catalysed by nucleoside-diphosphate kinase: nme7, 134871161, nme6, nme4, 134877876, nme3; adenylate/nucleoside-diphosphate kinase: ak9.
Step 3: UTP => CTP. ATP + UTP + Ammonia <=> ADP + Orthophosphate + CTP (R00571, EC 6.3.4.2). Catalysed by CTP synthase: 134862171, ctps1a (134875384). Alternatively: ATP + UTP + L-Glutamine + H2O <=> ADP + Orthophosphate + CTP + L-Glutamate (R00573, EC 6.3.4.2). Catalysed by CTP synthase: 134862171, ctps1a.
Step 4: CTP <=> CDP. ATP + CDP <=> ADP + CTP (R00570, EC 2.7.4.6). Catalysed by nucleoside-diphosphate kinase: nme7, 134871161, nme6, nme4, 134877876, nme3; adenylate/nucleoside-diphosphate kinase: ak9.

[Reaction sequence 5]
Step 1: Tetrahydrofolate => 5,10-Methylenetetrahydrofolate. 5,10-Methylenetetrahydrofolate + Glycine + H2O <=> Tetrahydrofolate + L-Serine (R00945, EC 2.1.2.1). Catalysed by glycine hydroxymethyltransferase: 134869488, shmt1 (134877646), shmt2 (134882924).
Step 2: 5,10-Methylenetetrahydrofolate <=> 5,10-Methenyltetrahydrofolate. 5,10-Methylenetetrahydrofolate + NADP+ <=> 5,10-Methenyltetrahydrofolate + NADPH (R01220, EC 1.5.1.5). Catalysed by methylenetetrahydrofolate dehydrogenase (NADP+) / methenyltetrahydrofolate cyclohydrolase / formyltetrahydrofolate synthetase: 134882028. Alternatively: 5,10-Methylenetetrahydrofolate + NAD+ <=> 5,10-Methenyltetrahydrofolate + NADH (R01218, EC 1.5.1.15). Catalysed by methylenetetrahydrofolate dehydrogenase(NAD+) / 5,10-methenyltetrahydrofolate cyclohydrolase: mthfd2l (134873131), mthfd2 (134874007).
Step 3: 5,10-Methenyltetrahydrofolate <=> 10-Formyltetrahydrofolate. 5,10-Methenyltetrahydrofolate + H2O <=> 10-Formyltetrahydrofolate + H+ (R01655, EC 3.5.4.9). Catalysed by methylenetetrahydrofolate dehydrogenase (NADP+) / methenyltetrahydrofolate cyclohydrolase / formyltetrahydrofolate synthetase: 134882028; methylenetetrahydrofolate dehydrogenase(NAD+) / 5,10-methenyltetrahydrofolate cyclohydrolase: mthfd2l, mthfd2.
Step 4: 10-Formyltetrahydrofolate => Tetrahydrofolate. Tetrahydrofolate + Formate + ATP <=> ADP + Orthophosphate + 10-Formyltetrahydrofolate (R00943, EC 6.3.4.3). Catalysed by methylenetetrahydrofolate dehydrogenase (NADP+) / methenyltetrahydrofolate cyclohydrolase / formyltetrahydrofolate synthetase: 134882028; monofunctional C1-tetrahydrofolate synthase, mitochondrial: mthfd1l (134877245).

[Reaction sequence 6]
Step 1: Pantothenate => D-4'-Phosphopantothenate. ATP + Pantothenate <=> ADP + D-4'-Phosphopantothenate (R03018, EC 2.7.1.33). Catalysed by type II pantothenate kinase: pank2 (134881249).
Step 2: D-4'-Phosphopantothenate => (R)-4'-Phosphopantothenoyl-L-cysteine. ATP + D-4'-Phosphopantothenate + L-Cysteine <=> AMP + Diphosphate + (R)-4'-Phosphopantothenoyl-L-cysteine (R04230, EC 6.3.2.51). Catalysed by phosphopantothenate---cysteine ligase (ATP): ppcs (134883295).
Step 3: (R)-4'-Phosphopantothenoyl-L-cysteine => Pantetheine 4'-phosphate. (R)-4'-Phosphopantothenoyl-L-cysteine <=> Pantetheine 4'-phosphate + CO2 (R03269, EC 4.1.1.36). Catalysed by phosphopantothenoylcysteine decarboxylase: ppcdc (134878534).
Step 4: Pantetheine 4'-phosphate => Dephospho-CoA. ATP + Pantetheine 4'-phosphate <=> Diphosphate + Dephospho-CoA (R03035, EC 2.7.7.3). Catalysed by phosphopantetheine adenylyltransferase / dephospho-CoA kinase: coasy (134870832).
Step 5: Dephospho-CoA => CoA. ATP + Dephospho-CoA <=> ADP + CoA (R00130, EC 2.7.1.24). Catalysed by dephospho-CoA kinase: dcakd (134871123); phosphopantetheine adenylyltransferase / dephospho-CoA kinase: coasy.

[Reaction sequence 7]
Step 1: Octanoyl-[acp] => [Glycine cleavage system H]-N6-octanoyl-L-lysine. Octanoyl-[acp] + Glycine cleavage system H <=> [Glycine cleavage system H]-N6-octanoyl-L-lysine + Acyl-carrier protein (R12428, EC 2.3.1.181). Catalysed by lipoyl(octanoyl) transferase 2: lipt2 (134880166).
Step 2: [Glycine cleavage system H]-N6-octanoyl-L-lysine => Dihydrolipoylprotein. [Glycine cleavage system H]-N6-octanoyl-L-lysine + [Fe-S] cluster scaffold protein carrying a [4Fe-4S]2+ cluster + 2 S-Adenosyl-L-methionine + 2 Reduced [2Fe-2S] ferredoxin + 8 H+ <=> Dihydrolipoylprotein + [Fe-S] cluster scaffold protein + 2 Hydrogen sulfide + 4 Fe2+ + 2 L-Methionine + 2 5'-Deoxyadenosine + 2 Oxidized [2Fe-2S] ferredoxin (R12424, EC 2.8.1.8). Catalysed by lipoyl synthase: lias (134864730).
Step 3: Dihydrolipoylprotein => Enzyme N6-(dihydrolipoyl)lysine. Dihydrolipoylprotein + Lipoyl-carrier protein E2 <=> Glycine cleavage system H + Enzyme N6-(dihydrolipoyl)lysine (R12432, EC 2.3.1.204). Catalysed by lipoyltransferase 1: lipt1 (134860622).

[Reaction sequence 8]
Step 1: L-Glutamate => gamma-L-Glutamyl-L-cysteine. ATP + L-Glutamate + L-Cysteine <=> ADP + Orthophosphate + gamma-L-Glutamyl-L-cysteine (R00894, EC 6.3.2.2). Catalysed by glutamate---cysteine ligase catalytic subunit: gclc (134858481); glutamate---cysteine ligase regulatory subunit: gclm (134869420).
Step 2: gamma-L-Glutamyl-L-cysteine => Glutathione. ATP + gamma-L-Glutamyl-L-cysteine + Glycine <=> ADP + Orthophosphate + Glutathione (R00497, EC 6.3.2.3). Catalysed by glutathione synthase: 134861380, gss (134864514).

[Reaction sequence 9 (genes listed for only part of it)]
Step 1: L-Glutamate => L-Glutamyl-tRNA(Glu). tRNA(Glu) + L-Glutamate + ATP <=> L-Glutamyl-tRNA(Glu) + Diphosphate + AMP (R05578, EC 6.1.1.17). Catalysed by glutamyl-tRNA synthetase: ears2 (134864112); bifunctional glutamyl/prolyl-tRNA synthetase: eprs1 (134863269).
Step 2: L-Glutamyl-tRNA(Glu) => (S)-4-Amino-5-oxopentanoate. Reaction R04109. No gene is listed for this step.
Step 3: (S)-4-Amino-5-oxopentanoate => 5-Aminolevulinate. Reaction R02272. No gene is listed for this step.
Step 4: 5-Aminolevulinate => Porphobilinogen. 2 5-Aminolevulinate <=> Porphobilinogen + 2 H2O (R00036, EC 4.2.1.24). Catalysed by porphobilinogen synthase: alad (134867998).
Step 5: Porphobilinogen => Hydroxymethylbilane. 4 Porphobilinogen + H2O <=> Hydroxymethylbilane + 4 Ammonia (R00084, EC 2.5.1.61). Catalysed by hydroxymethylbilane synthase: 134880520.
Step 6: Hydroxymethylbilane => Uroporphyrinogen III. Reaction R03165. No gene is listed for this step.
Step 7: Uroporphyrinogen III => Coproporphyrinogen III. Uroporphyrinogen III <=> Coproporphyrinogen III + 4 CO2 (R03197, EC 4.1.1.37). Catalysed by uroporphyrinogen decarboxylase: urod (134866573).
Step 8: Coproporphyrinogen III => Protoporphyrinogen IX. Coproporphyrinogen III + Oxygen <=> Protoporphyrinogen IX + 2 CO2 + 2 H2O (R03220, EC 1.3.3.3). Catalysed by coproporphyrinogen III oxidase: cpox (134869561).
Step 9: Protoporphyrinogen IX => Protoporphyrin. Protoporphyrinogen IX + 3 Oxygen <=> Protoporphyrin + 3 Hydrogen peroxide (R03222, EC 1.3.3.4). Catalysed by protoporphyrinogen/coproporphyrinogen III oxidase: ppox (134862205).
Step 10: Protoporphyrin => Heme. Protoporphyrin + Fe2+ <=> Heme + 2 H+ (R00310, EC 4.98.1.1). Catalysed by protoporphyrin/coproporphyrin ferrochelatase: fech (134868538).

[Reaction sequence 10 (genes listed for only part of it)]
Step 1: D-Glucose 1-phosphate => UDP-glucose. UTP + D-Glucose 1-phosphate <=> Diphosphate + UDP-glucose (R00289, EC 2.7.7.9). Catalysed by UTP--glucose-1-phosphate uridylyltransferase: ugp2b (134858752), 134865139.
Step 2: UDP-glucose => UDP-glucuronate. UDP-glucose + H2O + 2 NAD+ <=> UDP-glucuronate + 2 NADH + 2 H+ (R00286, EC 1.1.1.22). Catalysed by UDPglucose 6-dehydrogenase: ugdh (134864729).
Step 3: UDP-glucuronate => beta-D-Glucuronoside. UDP-glucuronate + ROH <=> UDP + beta-D-Glucuronoside (R01383, EC 2.4.1.17). Catalysed by glucuronosyltransferase: 134863024, 134863025, 134863729, 134863730, 134865671, 134866993, 134870585, 134871541, 134871578, 134873306, 134873406, 134874226, 134874227, 134874237, ugt5g1 (134875772), 134875861.
Step 4: beta-D-Glucuronoside => D-Glucuronate. H2O + beta-D-Glucuronoside <=> D-Glucuronate + Alcohol (R01478, EC 3.2.1.31). Catalysed by beta-glucuronidase: gusb (134872502).
Step 5: D-Glucuronate => L-Gulonate. L-Gulonate + NADP+ <=> D-Glucuronate + NADPH + H+ (R01481, EC 1.1.1.2). Catalysed by alcohol dehydrogenase (NADP+): akr1a1b (134869344), akr1a1a (134873483).
Step 6: L-Gulonate => L-Gulono-1,4-lactone. L-Gulono-1,4-lactone + H2O <=> L-Gulonate (R02933, EC 3.1.1.17). Catalysed by gluconolactonase: rgn (134861001).
Step 7: L-Gulono-1,4-lactone => Ascorbate. Reaction R03184 then R00647 or R10053. No gene is listed for this step.

[Reaction sequence 11]
Step 1: L-Glutamine => Carbamoyl phosphate. 2 ATP + L-Glutamine + HCO3- + H2O <=> 2 ADP + Orthophosphate + L-Glutamate + Carbamoyl phosphate (R00575, EC 6.3.5.5). Catalysed by carbamoyl-phosphate synthase / aspartate carbamoyltransferase / dihydroorotase: cad (134877169).
Step 2: Carbamoyl phosphate => N-Carbamoyl-L-aspartate. Carbamoyl phosphate + L-Aspartate <=> Orthophosphate + N-Carbamoyl-L-aspartate (R01397, EC 2.1.3.2). Catalysed by carbamoyl-phosphate synthase / aspartate carbamoyltransferase / dihydroorotase: cad.
Step 3: N-Carbamoyl-L-aspartate => (S)-Dihydroorotate. (S)-Dihydroorotate + H2O <=> N-Carbamoyl-L-aspartate (R01993, EC 3.5.2.3). Catalysed by carbamoyl-phosphate synthase / aspartate carbamoyltransferase / dihydroorotase: cad.
Step 4: (S)-Dihydroorotate => Orotate. (S)-Dihydroorotate + Quinone <=> Orotate + Hydroquinone (R01868, EC 1.3.5.2). Catalysed by dihydroorotate dehydrogenase: dhodh (134863828).
Step 5: Orotate + 5-Phospho-alpha-D-ribose 1-diphosphate => Orotidine 5'-phosphate. Orotidine 5'-phosphate + Diphosphate <=> Orotate + 5-Phospho-alpha-D-ribose 1-diphosphate (R01870, EC 2.4.2.10). Catalysed by uridine monophosphate synthetase: umps (134867779).
Step 6: Orotidine 5'-phosphate => UMP. Orotidine 5'-phosphate <=> UMP + CO2 (R00965, EC 4.1.1.23). Catalysed by uridine monophosphate synthetase: umps.

[Reaction sequence 12 (genes listed for only part of it)]
Step 1: L-Aspartate => Iminoaspartate. L-Aspartate + NAD+ <=> Iminoaspartate + NADH + H+ (R07410, EC 1.4.1.21). Catalysed by aspartate dehydrogenase: aspdh (134877930). Alternatively: L-Aspartate + NADP+ <=> Iminoaspartate + NADPH + H+ (R07407, EC 1.4.1.21). Catalysed by aspartate dehydrogenase: aspdh.
Step 2: Iminoaspartate => Quinolinate. Reaction R04292. No gene is listed for this step.
Step 3: Quinolinate => Nicotinate D-ribonucleotide. Reaction R03348 (134865063), as in step 7 of reaction sequence 1.
Step 4: Nicotinate D-ribonucleotide => Deamino-NAD+. Reaction R03005 (nmnat1, nmnat2, nmnat3), as in step 8 of reaction sequence 1.
Step 5: Deamino-NAD+ => NAD+. Reaction R00257 (nadsyn1), as in step 9 of reaction sequence 1.

[Reaction sequence 13 (genes listed for only part of it)]
Step 1: L-Glutamyl-tRNA(Glu) => (S)-4-Amino-5-oxopentanoate. Reaction R04109. No gene is listed for this step.
Step 2: (S)-4-Amino-5-oxopentanoate => 5-Aminolevulinate. Reaction R02272. No gene is listed for this step.
Step 3: 5-Aminolevulinate => Porphobilinogen. Reaction R00036 (alad), as in step 4 of reaction sequence 9.
Step 4: Porphobilinogen => Hydroxymethylbilane. Reaction R00084 (134880520), as in step 5 of reaction sequence 9.
Step 5: Hydroxymethylbilane => Uroporphyrinogen III. Reaction R03165. No gene is listed for this step.
Step 6: Uroporphyrinogen III => Coproporphyrinogen III. Reaction R03197 (urod), as in step 7 of reaction sequence 9.
Step 7: Coproporphyrinogen III => Coproporphyrin III. Coproporphyrinogen III + 3 Oxygen <=> Coproporphyrin III + 3 Hydrogen peroxide (R04178, EC 1.3.3.15). Catalysed by protoporphyrinogen/coproporphyrinogen III oxidase: ppox.
Step 8: Coproporphyrin III => Fe-coproporphyrin III. Fe-coproporphyrin III + 2 H+ <=> Coproporphyrin III + Fe2+ (R11329, EC 4.99.1.9). Catalysed by protoporphyrin/coproporphyrin ferrochelatase: fech.
Step 9: Fe-coproporphyrin III => Heme. Reaction R11522. No gene is listed for this step.

[Reaction sequence 14]
Step 1: Octanoyl-[acp] => [Lipoyl-carrier protein E2]-N6-octanoyl-L-lysine. Octanoyl-[acp] + Lipoyl-carrier protein E2 <=> [Lipoyl-carrier protein E2]-N6-octanoyl-L-lysine + Acyl-carrier protein (R12427, EC 2.3.1.181). Catalysed by lipoyltransferase 1: lipt1.
Step 2: [Lipoyl-carrier protein E2]-N6-octanoyl-L-lysine => Enzyme N6-(dihydrolipoyl)lysine. [Lipoyl-carrier protein E2]-N6-octanoyl-L-lysine + [Fe-S] cluster scaffold protein carrying a [4Fe-4S]2+ cluster + 2 S-Adenosyl-L-methionine + 2 Reduced [2Fe-2S] ferredoxin + 8 H+ <=> Enzyme N6-(dihydrolipoyl)lysine + [Fe-S] cluster scaffold protein + 2 Hydrogen sulfide + 4 Fe2+ + 2 L-Methionine + 2 5'-Deoxyadenosine + 2 Oxidized [2Fe-2S] ferredoxin (R12423, EC 2.8.1.8). Catalysed by lipoyl synthase: lias.
Step 3: From the substrate of step 1: Octanoyl-[acp] => [Glycine cleavage system H]-N6-octanoyl-L-lysine. Reaction R12428 (lipt2), as in step 1 of reaction sequence 7.
Step 4: [Glycine cleavage system H]-N6-octanoyl-L-lysine => Dihydrolipoylprotein. Reaction R12424 (lias), as in step 2 of reaction sequence 7.

[Reaction sequence 15 (genes listed for only part of it)]
Step 1: GTP => (8S)-3',8-Cyclo-7,8-dihydroguanosine 5'-triphosphate. GTP + S-Adenosyl-L-methionine + Reduced acceptor <=> (8S)-3',8-Cyclo-7,8-dihydroguanosine 5'-triphosphate + 5'-Deoxyadenosine + L-Methionine + Acceptor (R09394, EC 4.1.99.22). Catalysed by GTP 3',8-cyclase / cyclic pyranopterin monophosphate synthase: mocs1 (134881534).
Step 2: (8S)-3',8-Cyclo-7,8-dihydroguanosine 5'-triphosphate => Precursor Z. (8S)-3',8-Cyclo-7,8-dihydroguanosine 5'-triphosphate + H2O <=> Precursor Z + Diphosphate (R11372, EC 4.6.1.17). Catalysed by GTP 3',8-cyclase / cyclic pyranopterin monophosphate synthase: mocs1.
Step 3: Precursor Z => Molybdopterin. Reaction R09395. No gene is listed for this step.
Step 4: Molybdopterin => Adenylated molybdopterin. ATP + Molybdopterin <=> Diphosphate + Adenylated molybdopterin (R09726, EC 2.7.7.75). Catalysed by gephyrin: gphnb (134877327), gphna (134881666).
Step 5: Adenylated molybdopterin => Molybdoenzyme molybdenum cofactor. Adenylated molybdopterin + Molybdate <=> Molybdoenzyme molybdenum cofactor + AMP + H2O (R09735, EC 2.10.1.1). Catalysed by gephyrin: gphnb, gphna.

[Further reactions]
* Malonyl-[acp] methyl ester => 3-Ketoglutaryl-[acp] methyl ester. Malonyl-[acp] methyl ester + Malonyl-[acyl-carrier protein] <=> 3-Ketoglutaryl-[acp] methyl ester + CO2 + Acyl-carrier protein (R10115, EC 2.3.1.179). Catalysed by 3-oxoacyl-[acyl-carrier-protein] synthase II: oxsm (134874456).
* Glutaryl-[acp] methyl ester => 3-Ketopimeloyl-[acp] methyl ester. Glutaryl-[acp] methyl ester + Malonyl-[acyl-carrier protein] <=> 3-Ketopimeloyl-[acp] methyl ester + CO2 + Acyl-carrier protein (R10119, EC 2.3.1.179). Catalysed by 3-oxoacyl-[acyl-carrier-protein] synthase II: oxsm.
* Riboflavin => FMN. ATP + Riboflavin <=> ADP + FMN (R00549, EC 2.7.1.26). Catalysed by riboflavin kinase: rfk (134873492).
* FMN => FAD. ATP + FMN <=> Diphosphate + FAD (R00161, EC 2.7.7.2). Catalysed by FAD synthetase: flad1 (134861830).
* 5-Methoxy-2-methyl-3-(all-trans-polyprenyl)benzene-1,4-diol => 3-Demethylubiquinol. 5-Methoxy-2-methyl-3-(all-trans-polyprenyl)benzene-1,4-diol + Reduced acceptor + Oxygen <=> 3-Demethylubiquinol + Acceptor + H2O (R12067, EC 1.14.99.60). Catalysed by 3-demethoxyubiquinol 3-hydroxylase: coq7.
* Cob(II)yrinate a,c diamide => Adenosyl cobyrinate a,c diamide. 2 ATP + 2 Cob(II)yrinate a,c diamide + [Reduced NADPH---hemoprotein reductase] <=> 2 Triphosphate + 2 Adenosyl cobyrinate a,c diamide + [Oxidized NADPH---hemoprotein reductase] (R12184, EC 2.5.1.17). Catalysed by cob(I)alamin adenosyltransferase: mmab (134873913).
* D-Fructose 6-phosphate => D-Mannose 6-phosphate. D-Mannose 6-phosphate <=> D-Fructose 6-phosphate (R00772, EC 5.3.1.8). Catalysed by mannose-6-phosphate isomerase: mpi (134883328).
* D-Mannose 6-phosphate <=> D-Mannose 1-phosphate (R01818, EC 5.4.2.8). Catalysed by phosphomannomutase: pmm2 (134864252), pmm1 (134878290).
* D-Mannose 1-phosphate => GDP-mannose. GTP + D-Mannose 1-phosphate <=> Diphosphate + GDP-mannose (R00885, EC 2.7.7.13). Catalysed by mannose-1-phosphate guanylyltransferase: gmppaa (134867114), gmppb (134883091).
* Glycine => 5-Aminolevulinate. Succinyl-CoA + Glycine <=> 5-Aminolevulinate + CoA + CO2 (R00830, EC 2.3.1.37). Catalysed by 5-aminolevulinate synthase: alas2 (134869374), 134875133, alas1 (134883010).
* Dihydropteroate => Dihydrofolate. ATP + Dihydropteroate + L-Glutamate <=> ADP + Orthophosphate + Dihydrofolate (R02237, EC 6.3.2.17). Catalysed by folylpolyglutamate synthase: fpgs (134868418).
* Dihydrofolate <=> Tetrahydrofolate. Tetrahydrofolate + NAD+ <=> Dihydrofolate + NADH + H+ (R00936, EC 1.5.1.3). Catalysed by dihydrofolate reductase: dhfr (134873165), zgc:153031 (134875768).
* Dihydrofolate <=> Tetrahydrofolate. Tetrahydrofolate + NADP+ <=> Dihydrofolate + NADPH + H+ (R00939, EC 1.5.1.3). Catalysed by dihydrofolate reductase: dhfr, zgc:153031.
* 2-Oxo-3-hydroxy-4-phosphobutanoate <=> O-Phospho-4-hydroxy-L-threonine. O-Phospho-4-hydroxy-L-threonine + 2-Oxoglutarate <=> 2-Oxo-3-hydroxy-4-phosphobutanoate + L-Glutamate (R05085, EC 2.6.1.52). Catalysed by phosphoserine aminotransferase: psat1 (134873888).
* Pyridoxine phosphate => Pyridoxal phosphate. Pyridoxine phosphate + Oxygen <=> Hydrogen peroxide + Pyridoxal phosphate (R00278, EC 1.4.3.5). Catalysed by pyridoxamine 5'-phosphate oxidase: pnpo (134870824).
* Thiamin monophosphate => Thiamine. Thiamin monophosphate + H2O <=> Thiamine + Orthophosphate (R02135, EC 3.1.3.1). Catalysed by alkaline phosphatase: 134869747, alpi.1 (134869765), alp3 (134880338), alpl (134883453).
* Thiamine => Thiamin diphosphate. ATP + Thiamine <=> AMP + Thiamin diphosphate (R00619, EC 2.7.6.2). Catalysed by thiamine pyrophosphokinase: tpk1 (134883938).
* L-Valine <=> 3-Methyl-2-oxobutanoic acid. L-Valine + 2-Oxoglutarate <=> 3-Methyl-2-oxobutanoic acid + L-Glutamate (R01214, EC 2.6.1.42). Catalysed by branched-chain amino acid aminotransferase: bcat2 (134878220).
* 3-Aminopropanal => beta-Alanine. 3-Aminopropanal + NAD+ + H2O <=> beta-Alanine + NADH + H+ (R00904, EC 1.2.1.3). Catalysed by aldehyde dehydrogenase (NAD+): 134861855, aldh3a2b (134871898), aldh16a1 (134878080), 134879716, 134880366.
* 7,8-Dihydroneopterin 3'-triphosphate => 7,8-Dihydroneopterin. 7,8-Dihydroneopterin 3'-triphosphate + 3 H2O <=> 7,8-Dihydroneopterin + 3 Orthophosphate (R04620, EC 3.1.3.1). Catalysed by alkaline phosphatase: 134869747, alpi.1, alp3, alpl.
* Phylloquinol => Vitamin K1 epoxide. Gla protein + Vitamin K1 epoxide + H2O <=> Gla protein precursor + Phylloquinol + CO2 + Oxygen (R05144, EC 4.1.1.90). Catalysed by vitamin K-dependent gamma-carboxylase: ggcx (134868377).
* Vitamin K1 epoxide => Phylloquinone. Phylloquinone + Oxidized dithiothreitol + H2O <=> Vitamin K1 epoxide + Dithiothreitol (R03511, EC 1.17.4.4). Catalysed by vitamin-K-epoxide reductase (warfarin-sensitive): vkorc1 (134871219), vkorc1l1 (134872442).
* Phylloquinone => Phylloquinol. Phylloquinone + NADH + H+ <=> Phylloquinol + NAD+ (R03816, EC 1.6.5.2). Catalysed by NAD(P)H dehydrogenase (quinone): nqo1 (134863760), 134867846, 134867847.
* Heme => Heme O. Heme + H2O + trans,trans-Farnesyl diphosphate <=> Heme O + Diphosphate (R07411, EC 2.5.1.141). Catalysed by heme o synthase: cox10 (134871361).
* Heme O => Heme A. Heme O + H2O + 2 Acceptor <=> Heme A + 2 Reduced acceptor (R07412, EC 1.17.99.9). Catalysed by heme a synthase: cox15 (134858997).
* GTP => 7,8-Dihydroneopterin 3'-triphosphate. GTP + H2O <=> 7,8-Dihydroneopterin 3'-triphosphate + Formate (R00424, EC 3.5.4.16). Catalysed by GTP cyclohydrolase IA: gch1 (134862657), 134869865, 134869876, gch2 (134871308).
* 7,8-Dihydroneopterin 3'-triphosphate => 6-Pyruvoyltetrahydropterin. 7,8-Dihydroneopterin 3'-triphosphate <=> 6-Pyruvoyltetrahydropterin + Triphosphate (R04286, EC 4.2.3.12). Catalysed by 6-pyruvoyltetrahydropterin/6-carboxytetrahydropterin synthase: pts (134870739).
* 6-Pyruvoyltetrahydropterin => Tetrahydrobiopterin. Tetrahydrobiopterin + 2 NADP+ <=> 6-Pyruvoyltetrahydropterin + 2 NADPH + 2 H+ (R08208, EC 1.1.1.153). Catalysed by sepiapterin reductase: spra (134868353), sprb (134874133).
* Menaquinol => 2,3-Epoxymenaquinone. 2,3-Epoxymenaquinone + Gla protein + H2O <=> Menaquinol + Gla protein precursor + CO2 + Oxygen (R09991, EC 4.1.1.90). Catalysed by vitamin K-dependent gamma-carboxylase: ggcx.
* 2,3-Epoxymenaquinone => Menaquinone. 2,3-Epoxymenaquinone + Dithiothreitol <=> Menaquinone + Oxidized dithiothreitol + H2O (R09992, EC 1.17.4.4). Catalysed by vitamin-K-epoxide reductase (warfarin-sensitive): vkorc1, vkorc1l1.
* Menaquinone => Menaquinol. Menaquinone + H+ + NADH <=> Menaquinol + NAD+ (R02964, EC 1.6.5.2). Catalysed by NAD(P)H dehydrogenase (quinone): nqo1, 134867846, 134867847.
* NAD+ => NADP+. ATP + NAD+ <=> ADP + NADP+ (R00104, EC 2.7.1.23). Catalysed by NAD+ kinase: nadkb (134865734), nadka (134868271), nadk2 (134868834).
* Dihydrofolate <=> Folate. Dihydrofolate + NAD+ <=> Folate + NADH + H+ (R02235, EC 1.5.1.3). Catalysed by dihydrofolate reductase: dhfr, zgc:153031.
* Folate => Tetrahydrofolate. Tetrahydrofolate + 2 NAD+ <=> Folate + 2 NADH + 2 H+ (R00937, EC 1.5.1.3). Catalysed by dihydrofolate reductase: dhfr, zgc:153031.
* Tetrahydrofolate <=> THF-L-glutamate. ATP + Tetrahydrofolate + L-Glutamate <=> ADP + Orthophosphate + THF-L-glutamate (R00942, EC 6.3.2.17). Catalysed by folylpolyglutamate synthase: fpgs.
* Folate => Tetrahydrofolate. Tetrahydrofolate + 2 NADP+ <=> Folate + 2 NADPH + 2 H+ (R00940, EC 1.5.1.3). Catalysed by dihydrofolate reductase: dhfr, zgc:153031.
* Dihydrofolate <=> Folate. Dihydrofolate + NADP+ <=> Folate + NADPH + H+ (R02236, EC 1.5.1.3). Catalysed by dihydrofolate reductase: dhfr, zgc:153031.
* Enzyme N6-(dihydrolipoyl)lysine <=> Enzyme N6-(lipoyl)lysine. Enzyme N6-(dihydrolipoyl)lysine + NAD+ <=> Enzyme N6-(lipoyl)lysine + NADH + H+ (R07618, EC 1.8.1.4). Catalysed by dihydrolipoyl dehydrogenase: dldh (134881809).
* beta-Carotene => Retinal. beta-Carotene + Oxygen <=> 2 Retinal (R00032, EC 1.13.11.63). Catalysed by beta-carotene 15,15'-dioxygenase: bco1 (134858151), bco1l (134860983).
* Pyridoxal <=> Pyridoxal phosphate. Pyridoxal phosphate + H2O <=> Pyridoxal + Orthophosphate (R00173, EC 3.1.3.74). Catalysed by pyridoxal phosphatase: pdxp (134873352); pyridoxal phosphate phosphatase PHOSPHO2: phospho2 (134863589).
* Pyridoxal <=> Pyridoxal phosphate. ATP + Pyridoxal <=> ADP + Pyridoxal phosphate (R00174, EC 2.7.1.35). Catalysed by pyridoxine kinase: 134858691, 134867879.
* L-Methionine => S-Adenosyl-L-methionine. Orthophosphate + Diphosphate + S-Adenosyl-L-methionine <=> ATP + L-Methionine + H2O (R00177, EC 2.5.1.6). Catalysed by S-adenosylmethionine synthetase: mat1a (134858533), mat2al (134868056), mat2aa (134868184), 134870909, mat2b (134872655), mat2ab (134873508).
* Nicotinate => Nicotinate D-ribonucleotide. Nicotinate D-ribonucleotide + Diphosphate + ADP + Orthophosphate <=> Nicotinate + 5-Phospho-alpha-D-ribose 1-diphosphate + ATP + H2O + H+ (R01724, EC 6.3.4.21). Catalysed by nicotinate phosphoribosyltransferase: naprt (134869083).
* Cob(I)alamin => Cobamide coenzyme. ATP + Cob(I)alamin <=> Triphosphate + Cobamide coenzyme (R01492, EC 2.5.1.17). Catalysed by cob(I)alamin adenosyltransferase: mmab.
* Pyridoxine <=> Pyridoxine phosphate. ATP + Pyridoxine <=> ADP + Pyridoxine phosphate (R01909, EC 2.7.1.35). Catalysed by pyridoxine kinase: 134858691, 134867879.
* Pyridoxine <=> Pyridoxine phosphate. Pyridoxine + Orthophosphate <=> Pyridoxine phosphate + H2O (R01911, EC 3.1.3.74). Catalysed by pyridoxal phosphatase: pdxp; pyridoxal phosphate phosphatase PHOSPHO2: phospho2.
* Retinol <=> Retinal. Retinol + NAD+ <=> Retinal + NADH + H+ (R02124, EC 1.1.1.105). Catalysed by all-trans-retinol dehydrogenase (NAD+): sdr16c5a (134866314).
* 3-(4-Hydroxyphenyl)pyruvate => Homogentisate. 3-(4-Hydroxyphenyl)pyruvate + Oxygen <=> Homogentisate + CO2 (R02521, EC 1.13.11.27). Catalysed by 4-hydroxyphenylpyruvate dioxygenase: hpda (134872770), hpdb (134874161).
* L-Cysteine => [Enzyme]-S-sulfanylcysteine. [Enzyme]-cysteine + L-Cysteine <=> [Enzyme]-S-sulfanylcysteine + L-Alanine (R07460, EC 2.8.1.7). Catalysed by cysteine desulfurase: nfs1 (134882909).
* Retinol <=> Retinal. Retinol + NADP+ <=> Retinal + NADPH + H+ (R08379, EC 1.1.1.300). Catalysed by short-chain dehydrogenase/reductase 3: dhrs3b (134882207); retinol dehydrogenase 12: rdh12l (134857982), 134858162, crdhl (134862754), si:ch211-107o10.3 (134863425), rdh12 (134882009), si:dkey-73n8.3 (134883936), zgc:112332 (134883937); retinol dehydrogenase 13: 134871172.
* 7,8-Dihydrobiopterin => Tetrahydrobiopterin. Tetrahydrobiopterin + NADP+ <=> 7,8-Dihydrobiopterin + NADPH + H+ (R11765, EC 1.5.1.3). Catalysed by dihydrofolate reductase: dhfr, zgc:153031.
* THF-polyglutamate <=> THF-polyglutamate. ATP + THF-polyglutamate(n) + L-Glutamate <=> ADP + Orthophosphate + THF-polyglutamate(n+1) (R04241, EC 6.3.2.17). Catalysed by folylpolyglutamate synthase: fpgs.
* THF-polyglutamate => Tetrahydrofolate. THF-polyglutamate + (n-1) H2O <=> Tetrahydrofolate + (n-1) L-Glutamate (R04242, EC 3.4.19.9). Catalysed by gamma-glutamyl hydrolase: gghl (134873948), zgc:171566 (134883350), ggh (134883866), 134883919.

The pathway described above: Biosynthesis of cofactors - Eleginops maclovinus (Patagonian blennie)
KEGG pathway emac01240
Class: Pathway map

[Modules complete in this genome]
* Ubiquinone biosynthesis, eukaryotes, 4-hydroxybenzoate + polyprenyl-PP => ubiquinone (M00128)
* Adenine ribonucleotide biosynthesis, IMP => ADP,ATP (M00049)
* Pyrimidine ribonucleotide biosynthesis, UMP => UDP/UTP,CDP/CTP (M00052)
* C1-unit interconversion, eukaryotes (M00141)
* Glutathione biosynthesis, glutamate => glutathione (M00118)
* Coenzyme A biosynthesis, pantothenate => CoA (M00120)
* Tetrahydrobiopterin biosynthesis, GTP => BH4 (M00842)
* Lipoic acid biosynthesis, eukaryotes, octanoyl-ACP => dihydrolipoyl-H (M00882)
* Lipoic acid biosynthesis, animals and bacteria, octanoyl-ACP => dihydrolipoyl-H => dihydrolipoyl-E2 (M00883)
* NAD biosynthesis, tryptophan => quinolinate => NAD (M00912)
